# De Novo Triacylglycerol Biosynthesis TG(i-19:0/a-21:0/a-25:0) (SMP0163694)

Organism: Bos taurus
Category: Metabolite Pathway / Metabolic
Propagated by homology from SMP0039691

## Summary
A triglyceride (TG, triacylglycerol, TAG, or triacylglyceride) is an ester derived from glycerol and three fatty acids. Triglycerides are the main constituents of body fat in humans and other animals, as well as vegetable fat. They are also present in the blood to enable the bidirectional transference of adipose fat and blood glucose from the liver, and are a major component of human skin oils. (Wikipedia) De novo biosynthesis of triglycerides is also known as the phosphatidic acid pathway, and it is mainly associated with the liver and adipose tissue. All membrane-localized enzymes are coloured dark green in the image. First, dihydroxyacetone phosphate (or glycerone phosphate) from glycolysis is used by the cytosolic enzyme glycerol-3-phosphate dehydrogenase [NAD(+)] to synthesize sn-glycerol 3-phosphate. Second, the mitochondrial outer membrane enzyme glycerol-3-phosphate acyltransferase esterifies an acyl-group to the sn-1 position of sn-glycerol 3-phosphate to form 1-acyl-sn-glycerol 3-phosphate (lysophosphatidic acid or LPA). The next three steps are localized to the endoplasmic reticulum membrane. The enzyme 1-acyl-sn-glycerol-3-phosphate acyltransferase converts LPA into phosphatidic acid (1,2-diacyl-sn-glycerol 3-phosphate) by esterifying an acyl-group to the sn-2 position of the glycerol backbone. Next, magnesium-dependent phosphatidate phosphatase catalyzes the conversion of phosphatidic acid into diacylglycerol. Last, the enzyme diacylglycerol O-acyltransferase synthesizes triacylglycerol from diacylglycerol and a fatty acyl-CoA.

## Reactions among these elements
1. Dihydroxyacetone phosphate + NADH => Glycerol 3-phosphate + NAD; catalysed by Glycerol-3-phosphate dehydrogenase [NAD(+)], cytoplasmic (GPD1)
2. Isononadecanoyl-CoA + Glycerol 3-phosphate => Coenzyme A + LysoPA(i-19:0/0:0); catalysed by Glycerol-3-phosphate acyltransferase (GNPAT), glycerol-3-phosphate acyltransferase
3. LysoPA(i-19:0/0:0) + Anteisoheneicosanoyl-CoA => Coenzyme A + PA(i-19:0/a-21:0); catalysed by 1-Acyl-sn-glycerol-3-phosphate acyltransferase
4. PA(i-19:0/a-21:0) + Water => DG(i-19:0/a-21:0/0:0) + Phosphate; catalysed by Phosphatidate phosphatase
5. DG(i-19:0/a-21:0/0:0) + Anteisopentacosanoyl-CoA => TG(i-19:0/a-21:0/a-25:0) + Coenzyme A; catalysed by Diacylglycerol O-acyltransferase

## Proteins
Glycerol-3-phosphate dehydrogenase [NAD(+)], cytoplasmic (GPD1, Q5EA88)

## Metabolites
Anteisoheneicosanoyl-CoA; Anteisopentacosanoyl-CoA; Coenzyme A; DG(i-19:0/a-21:0/0:0); Dihydroxyacetone phosphate; Glycerol 3-phosphate; Hydrogen Ion; Isononadecanoyl-CoA; LysoPA(i-19:0/0:0); NAD; NADH; PA(i-19:0/a-21:0); Phosphate; TG(i-19:0/a-21:0/a-25:0); Water

## References
PMID 16305752, PMID 16276094, PMID 11860120, PMID 19393038, PMID 11827942, PMID 12077321